Peptide metabolism in Bifidobacterium breve MCC 1454
Subsystem of AGORA2 Bifidobacterium breve MCC 1454, a genome-scale metabolic model of Bifidobacterium breve MCC 1454, version 2.01. It holds 18 reactions and 2 genes.

- L-alanyl-L-aspartate + H2O ⇌ L-alanine + L-aspartate in the cytosol. Hydrolysis of L-alanyl-L-aspartate (EC 3.4.11.23), encoded by BBM1454_RS09145 or BBM1454_RS09780.
- L-alanyl-L-glutamine + H2O ⇌ L-alanine + L-glutamine in the cytosol. Hydrolysis of L-alanyl-L-glutamine (EC 3.4.11.23), encoded by BBM1454_RS09145 or BBM1454_RS09780.
- L-alanyl-L-glutamate + H2O ⇌ L-alanine + L-glutamate in the cytosol. Hydrolysis of L-alanyl-L-glutamate (EC 3.4.11.23), encoded by BBM1454_RS09145 or BBM1454_RS09780.
- L-alanylglycine + H2O ⇌ L-alanine + Glycine in the cytosol. Hydrolysis of L-alanylglycine (EC 3.4.11.23), encoded by BBM1454_RS09145 or BBM1454_RS09780.
- L-alanyl-L-histidine + H2O ⇌ L-alanine + L-histidine in the cytosol. Hydrolysis of L-alanyl-L-histidine (EC 3.4.11.23), encoded by BBM1454_RS09145 or BBM1454_RS09780.
- L-alanyl-L-leucine + H2O ⇌ L-alanine + L-leucine in the cytosol. Hydrolysis of L-alanyl-L-leucine (EC 3.4.11.23), encoded by BBM1454_RS09145 or BBM1454_RS09780.
- L-alanyl-L-threonine + H2O ⇌ L-alanine + L-threonine in the cytosol. Hydrolysis of L-alanyl-L-threonine (EC 3.4.11.23), encoded by BBM1454_RS09145 or BBM1454_RS09780.
- H2O + L-methionyl-L-alanine ⇌ L-alanine + L-methionine in the cytosol. Hydrolysis of L-methionyl-L-alanine (EC 3.4.11.23), encoded by BBM1454_RS09145 or BBM1454_RS09780.
- Glycyl-L-methionine + H2O ⇌ Glycine + L-methionine in the cytosol. Hydrolysis of Glycyl-L-methionine (EC 3.4.11.23), encoded by BBM1454_RS09145 or BBM1454_RS09780.
- Glycyl-L-asparagine + H2O ⇌ L-asparagine + Glycine in the cytosol. Hydrolysis of Glycyl-L-asparagine (EC 3.4.11.23), encoded by BBM1454_RS09145 or BBM1454_RS09780.
- Glycyl-L-aspartate + H2O ⇌ L-aspartate + Glycine in the cytosol. Hydrolysis of Glycyl-L-aspartate (EC 3.4.11.23), encoded by BBM1454_RS09145 or BBM1454_RS09780.
- Glycyl-L-glutamine + H2O ⇌ L-glutamine + Glycine in the cytosol. Hydrolysis of Glycyl-L-glutamine (EC 3.4.11.23), encoded by BBM1454_RS09145 or BBM1454_RS09780.
- Glycyl-L-glutamate + H2O ⇌ L-glutamate + Glycine in the cytosol. Hydrolysis of Glycyl-L-glutamate (EC 3.4.11.23), encoded by BBM1454_RS09145 or BBM1454_RS09780.
- Glycylleucine + H2O ⇌ Glycine + L-leucine in the cytosol. Hydrolysis of Glycylleucine (EC 3.4.11.2), encoded by BBM1454_RS09145 or BBM1454_RS09780.
- Glycylphenylalanine + H2O ⇌ Glycine + L-phenylalanine in the cytosol. Hydrolysis of Glycylphenylalanine (EC 3.4.11.2), encoded by BBM1454_RS09145 or BBM1454_RS09780.
- Glycylproline + H2O ⇌ Glycine + L-proline in the cytosol. Hydrolysis of Prolylglycine (EC 3.4.13.18), encoded by BBM1454_RS09145 or BBM1454_RS09780.
- Glycyl-L-tyrosine + H2O ⇌ Glycine + L-tyrosine in the cytosol. Hydrolysis of Glycyl-L-tyrosine (EC 3.4.11.23), encoded by BBM1454_RS09145 or BBM1454_RS09780.
- Gly-Cys + H2O → L-cysteine + Glycine in the cytosol. Gly-Cys aminopeptidase, encoded by BBM1454_RS09145 or BBM1454_RS09780.

Genes: BBM1454_RS09145, BBM1454_RS09780